model_glucose_p_val_ethanol (bioasp/seed2lp): Transport, Outer Membrane Porin (part 2 of 2)
Organism: Escherichia coli str. K-12 substr. MG1655
270 reactions and 7 genes.
The model file names no subsystems; reactions are grouped by the subsystem or pathway that their identifiers have in BiGG, VMH, KEGG or MetaCyc, so a group may be only a fragment of its pathway.

reaction | equation | compartment | EC | gene rule | PMID
Glycerol-2-phosphate transport via diffusion (extracellular to periplasm) | Glycerol 2-phosphate [extracellular space] <-> Glycerol 2-phosphate [periplasm] | several | - | ompC or phoE or ompF or ompN | -
Glycerol-3-phosphate transport via diffusion (extracellular to periplasm) | Glycerol 3-phosphate [extracellular space] <-> Glycerol 3-phosphate [periplasm] | several | - | phoE or ompF or ompN or ompC | -
D-glycerate transport via diffusion (extracellular to periplasm) | (R)-Glycerate [extracellular space] <-> (R)-Glycerate [periplasm] | several | - | phoE or ompF or ompN or ompC | -
GTP transport via diffusion (extracellular to periplasm) | GTP [extracellular space] <-> GTP [periplasm] | several | - | phoE or ompF or ompN or ompC | -
Hydrogen peroxide transport via diffusion (external) | Hydrogen peroxide [extracellular space] <-> Hydrogen peroxide [periplasm] | several | - | phoE or ompF or ompN or ompC | -
H2O transport via diffusion (extracellular to periplasm) | H2O [extracellular space] <-> H2O [periplasm] | several | - | ompA or ompL or ompC or phoE or ompG or ompN or ompF (can also be spontaneous) | -
Glycolate transport via diffusion (extracellular to periplasm) | Glycolate [extracellular space] <-> Glycolate [periplasm] | several | - | phoE or ompF or ompN or ompC | -
Glycerol transport via diffusion (extracellular to periplasm) | Glycerol [extracellular space] <-> Glycerol [periplasm] | several | - | phoE or ompF or ompN or ompC | -
H2s transport via diffusion (extracellular to periplasm) | Hydrogen sulfide [extracellular space] <-> Hydrogen sulfide [periplasm] | several | - | phoE or ompF or ompN or ompC | -
Hydrogen transport via diffusion (extracellular to periplasm) | Hydrogen [extracellular space] <-> Hydrogen [periplasm] | several | - | phoE or ompF or ompN or ompC | -
3-hydroxycinnamic acid transport via diffusion (extracellular to periplasm) | 3-hydroxycinnamic acid [extracellular space] <-> 3-hydroxycinnamic acid [periplasm] | several | - | phoE or ompF or ompN or ompC | -
Glycine transport via diffusion (extracellular to periplasm) | Glycine [extracellular space] <-> Glycine [periplasm] | several | - | phoE or ompF or ompN or ompC | -
GMP transport via diffusion (extracellular to periplasm) | GMP [extracellular space] <-> GMP [periplasm] | several | - | ompN or ompC or phoE or ompF | -
Mercury (Hg+2) transport via diffusion (extracellular to periplasm) | Mercury charged 2 [extracellular space] <-> Mercury charged 2 [periplasm] | several | - | phoE or ompF or ompN or ompC | -
L-histidine transport via diffusion (extracellular to periplasm) | L-Histidine [extracellular space] <-> L-Histidine [periplasm] | several | - | phoE or ompF or ompN or ompC | -
L-homoserine transport via diffusion (extracellular to periplasm) | L-Homoserine [extracellular space] <-> L-Homoserine [periplasm] | several | - | phoE or ompF or ompN or ompC | -
Guanosine transport via diffusion (extracellular to periplasm) | Guanosine [extracellular space] <-> Guanosine [periplasm] | several | - | phoE or ompF or ompN or ompC | -
Glutathione (ox) transport via diffusion (extracellular to periplasm) | Oxidized glutathione [extracellular space] <-> Oxidized glutathione [periplasm] | several | - | phoE or ompF or ompN or ompC | -
3-(3-hydroxyphenyl)propionate transport via diffusion (extracellular to periplasm) | 3-(3-hydroxy-phenyl)propionate [extracellular space] <-> 3-(3-hydroxy-phenyl)propionate [periplasm] | several | - | ompF or ompN or ompC or phoE | -
Glutathione transport via diffusion (extracellular to periplasm) | Reduced glutathione [extracellular space] <-> Reduced glutathione [periplasm] | several | - | phoE or ompF or ompN or ompC | -
Hexanoate transport via diffusion (extracellular to periplasm) | Hexanoate (n-C6:0) [extracellular space] <-> Hexanoate (n-C6:0) [periplasm] | several | - | ompC or phoE or ompF or ompN | -
Isethionate transport via diffusion (extracellular to periplasm) | Isethionic acid [extracellular space] <-> Isethionic acid [periplasm] | several | - | phoE or ompF or ompN or ompC | -
Hypoxanthine transport via diffusion (extracellular to periplasm) | Hypoxanthine [extracellular space] <-> Hypoxanthine [periplasm] | several | - | phoE or ompF or ompN or ompC | -
Proton transport via diffusion (extracellular to periplasm) | H+ [extracellular space] <-> H+ [periplasm] | several | - | ompF or ompN or ompC or phoE | -
Potassium transport via diffusion (extracellular to periplasm) | Potassium [extracellular space] <-> Potassium [periplasm] | several | - | phoE or ompF or ompN or ompC | -
L-lactate transport via diffusion (extracellular to periplasm) | L-Lactate [extracellular space] <-> L-Lactate [periplasm] | several | - | ompF or ompN or ompC or phoE | -
L-alanyl-D-glutamate transport via diffusion (extracellular to periplasm) | L-alanine-D-glutamate [extracellular space] <-> L-alanine-D-glutamate [periplasm] | several | - | ompC or ompN or phoE or ompF | -
L-idonate transport via diffusion (extracellular to periplasm) | L-Idonate [extracellular space] <-> L-Idonate [periplasm] | several | - | phoE or ompF or ompN or ompC | -
Lipoate transport via diffusion (extracellular to periplasm) | Lipoate [extracellular space] <-> Lipoate [periplasm] | several | - | ompN or ompC or ompF or phoE | -
L-alanyl-L-glutamate transport via diffusion (extracellular to periplasm) | L-alanine-L-glutamate [extracellular space] <-> L-alanine-L-glutamate [periplasm] | several | - | ompC or ompN or phoE or ompF | -
L-isoleucine transport via diffusion (extracellular to periplasm) | L-Isoleucine [extracellular space] <-> L-Isoleucine [periplasm] | several | - | phoE or ompF or ompN or ompC | -
IMP transport via diffusion (extracellular to periplasm) | IMP [extracellular space] <-> IMP [periplasm] | several | - | phoE or ompF or ompN or ompC | -
Indole transport via diffusion (extracellular to periplasm) | Indole [extracellular space] <-> Indole [periplasm] | several | - | phoE or ompF or ompN or ompC | -
Inositol transport via diffusion (extracellular to periplasm) | Myo-Inositol [extracellular space] <-> Myo-Inositol [periplasm] | several | - | phoE or ompF or ompN or ompC | -
Lactose transport via diffusion (extracellular to periplasm) | Lactose [extracellular space] <-> Lactose [periplasm] | several | - | phoE or ompF or ompN or ompC | -
L-leucine transport via diffusion (extracellular to periplasm) | L-Leucine [extracellular space] <-> L-Leucine [periplasm] | several | - | phoE or ompF or ompN or ompC | -
L-lysine transport via diffusion (extracellular to periplasm) | L-Lysine [extracellular space] <-> L-Lysine [periplasm] | several | - | phoE or ompF or ompN or ompC | -
L-Lyxose transport via diffusion (extracellular to periplasm) | L-Lyxose [extracellular space] <-> L-Lyxose [periplasm] | several | - | phoE or ompF or ompN or ompC | -
D-Malate transport via diffusion (extracellular to periplasm) | D-Malate [extracellular space] <-> D-Malate [periplasm] | several | - | ompC or ompN or phoE or ompF | -
Melibiose transport via diffusion (extracellular to periplasm) | Melibiose [extracellular space] <-> Melibiose [periplasm] | several | - | phoE or ompF or ompN or ompC | -
Methanol transport via diffusion (extracellular to periplasm) | Methanol [extracellular space] <-> Methanol [periplasm] | several | - | ompN or ompF or ompC or phoE | -
D-methionine transport via diffusion (extracellular to periplasm) | D-Methionine [extracellular space] <-> D-Methionine [periplasm] | several | - | phoE or ompF or ompN or ompC | -
L-methionine S-oxide diffusion (extracellular) | L-Methionine Sulfoxide [extracellular space] <-> L-Methionine Sulfoxide [periplasm] | several | - | phoE or ompF or ompN or ompC | -
Malate transport via diffusion (extracellular to periplasm) | L-Malate [extracellular space] <-> L-Malate [periplasm] | several | - | phoE or ompF or ompN or ompC | -
L-methionine R-oxide diffusion (extracellular) | L-methionine-R-sulfoxide [extracellular space] <-> L-methionine-R-sulfoxide [periplasm] | several | - | phoE or ompF or ompN or ompC | -
Mannose 6-phosphate transport via diffusion (extracellular to periplasm) | D-Mannose 6-phosphate [extracellular space] <-> D-Mannose 6-phosphate [periplasm] | several | - | phoE or ompF or ompN or ompC | -
2-O-alpha-mannosyl-D-glycerate transport via diffusion (extracellular to periplasm) | 2(alpha-D-Mannosyl)-D-glycerate [extracellular space] <-> 2(alpha-D-Mannosyl)-D-glycerate [periplasm] | several | - | phoE or ompF or ompN or ompC | -
L-methionine transport via diffusion (extracellular to periplasm) | L-Methionine [extracellular space] <-> L-Methionine [periplasm] | several | - | phoE or ompF or ompN or ompC | -
D-mannose transport via diffusion (extracellular to periplasm) | D-Mannose [extracellular space] <-> D-Mannose [periplasm] | several | - | phoE or ompF or ompN or ompC | -
Magnesium (Mg+2) transport via diffusion (extracellular to periplasm) | Magnesium [extracellular space] <-> Magnesium [periplasm] | several | - | phoE or ompF or ompN or ompC | -
Minocycline transport via diffusion (extracellular to periplasm) | Minocycline [extracellular space] <-> Minocycline [periplasm] | several | - | ompN or ompC or ompF or phoE | -
S-methyl-L-methionine transport via diffusion (extracellular to periplasm) | S-Methyl-L-methionine [extracellular space] <-> S-Methyl-L-methionine [periplasm] | several | - | phoE or ompF or ompN or ompC | -
Molybdate transport via diffusion (extracellular to periplasm) | Molybdate [extracellular space] <-> Molybdate [periplasm] | several | - | phoE or ompF or ompN or ompC | -
Mannitol transport via diffusion (extracellular to periplasm) | D-Mannitol [extracellular space] <-> D-Mannitol [periplasm] | several | - | phoE or ompF or ompN or ompC | -
Manganese (Mn+2) transport via diffusion (extracellular to periplasm) | Manganese [extracellular space] <-> Manganese [periplasm] | several | - | phoE or ompF or ompN or ompC | -
Ammonia transport via diffusion (extracellular to periplasm) | Ammonium [extracellular space] <-> Ammonium [periplasm] | several | - | phoE or ompF or ompN or ompC | -
Methanesulfonate transport via diffusion (extracellular to periplasm) | Methanesulfonate [extracellular space] <-> Methanesulfonate [periplasm] | several | - | phoE or ompF or ompN or ompC | -
Nitrious oxide transport via diffusion (extracellular to periplasm) | Nitrous oxide [extracellular space] <-> Nitrous oxide [periplasm] | several | - | phoE or ompF or ompN or ompC | -
Nickel transport via diffusion (extracellular to periplasm) | Nickel [extracellular space] <-> Nickel [periplasm] | several | - | phoE or ompF or ompN or ompC | -
Nicotinic acid transport via diffusion (extracellular to periplasm) | Nicotinate [extracellular space] <-> Nicotinate [periplasm] | several | - | phoE or ompF or ompN or ompC | -
NMN transport via diffusion (extracellular to periplasm) | NMN [extracellular space] <-> NMN [periplasm] | several | - | phoE or ompF or ompN or ompC | -
Nitrite transport via diffusion (extracellular to periplasm) | Nitrite [extracellular space] <-> Nitrite [periplasm] | several | - | phoE or ompF or ompN or ompC | -
Nitrate transport via diffusion (extracellular to periplasm) | Nitrate [extracellular space] <-> Nitrate [periplasm] | several | - | ompN or phoE or ompF or ompC | -
Sodium transport via diffusion (extracellular to periplasm) | Sodium [extracellular space] <-> Sodium [periplasm] | several | - | phoE or ompF or ompN or ompC | -
Nitric oxide transport via diffusion (extracellular to periplasm) | Nitric oxide [extracellular space] <-> Nitric oxide [periplasm] | several | - | phoE or ompF or ompN or ompC | -
Ornithine transport via diffusion (extracellular to periplasm) | Ornithine [extracellular space] <-> Ornithine [periplasm] | several | - | phoE or ompF or ompN or ompC | -
Orotate transport via diffusion (extracellular to periplasm) | Orotate [extracellular space] <-> Orotate [periplasm] | several | - | ompC or ompN or ompF or phoE | -
Phenethylacetaldehyde transport via diffusion (extracellular to periplasm) | Phenylacetaldehyde [extracellular space] <-> Phenylacetaldehyde [periplasm] | several | - | phoE or ompF or ompN or ompC | -
Superoxide anion transport via diffusion (extracellular to periplasm) | Superoxide anion [extracellular space] <-> Superoxide anion [periplasm] | several | - | ompN or ompC or phoE or ompF | -
Oxygen transport via diffusion (extracellular to periplasm) | O2 [extracellular space] <-> O2 [periplasm] | several | - | phoE or ompF or ompN or ompC | -
Octanoate transport via diffusion (extracellular to periplasm) | Octanoate (n-C8:0) [extracellular space] <-> Octanoate (n-C8:0) [periplasm] | several | - | phoE or ompF or ompN or ompC | -
Phenethylamine transport via diffusion (extracellular to periplasm) | Phenethylamine [extracellular space] <-> Phenethylamine [periplasm] | several | - | phoE or ompF or ompN or ompC | -
L-phenylalanine transport via diffusion (extracellular to periplasm) | L-Phenylalanine [extracellular space] <-> L-Phenylalanine [periplasm] | several | - | phoE or ompF or ompN or ompC | -
Phosphate transport via diffusion (extracellular to periplasm) | Phosphate [extracellular space] <-> Phosphate [periplasm] | several | - | phoE or ompF or ompN or ompC | -
Pantothenate transport via diffusion (extracellular to periplasm) | (R)-Pantothenate [extracellular space] <-> (R)-Pantothenate [periplasm] | several | - | phoE or ompF or ompN or ompC | -
Propanal transport via diffusion (extracellular to periplasm) | Propanal [extracellular space] <-> Propanal [periplasm] | several | - | phoE or ompF or ompN or ompC | -
Propionate transport via diffusion | Propionate (n-C3:0) [extracellular space] <-> Propionate (n-C3:0) [periplasm] | several | - | ompN or ompF or ompC or phoE | -
Pyridoxal transport via diffusion (extracellular) | Pyridoxal [extracellular space] <-> Pyridoxal [periplasm] | several | - | ompC or ompF or ompN or phoE | -
3-phenylpropionate transport via diffusion (extracellular to periplasm) | Phenylpropanoate [extracellular space] <-> Phenylpropanoate [periplasm] | several | - | phoE or ompF or ompN or ompC | -
Phosphonate transport via diffusion (extracellular to periplasm) | Phosphonate [extracellular space] <-> Phosphonate [periplasm] | several | - | phoE or ompF or ompN or ompC | -
L-Prolinylglycine transport via diffusion (extracellular to periplasm) | L-Prolinylglycine [extracellular space] <-> L-Prolinylglycine [periplasm] | several | - | phoE or ompF or ompN or ompC | -
L-proline transport via diffusion (extracellular to periplasm) | L-Proline [extracellular space] <-> L-Proline [periplasm] | several | - | ompN or ompC or phoE or ompF | -
Psicoselysine transporter via diffusion (extracellular) | Psicoselysine [extracellular space] <-> Psicoselysine [periplasm] | several | - | ompC or ompN or phoE or ompF | -
D-sorbitol transport via diffusion (extracellular to periplasm) | D-Sorbitol [extracellular space] <-> D-Sorbitol [periplasm] | several | - | phoE or ompF or ompN or ompC | -
Phospho-L-serine transport via diffusion (extracellular to periplasm) | O-Phospho-L-serine [extracellular space] <-> O-Phospho-L-serine [periplasm] | several | - | phoE or ompF or ompN or ompC | -
Selenate transport via diffusion (extracellular to periplasm) | Selenate [extracellular space] <-> Selenate [periplasm] | several | - | ompN or ompF or ompC or phoE | -
Pyruvate transport via diffusion (extracellular to periplasm) | Pyruvate [extracellular space] <-> Pyruvate [periplasm] | several | - | phoE or ompF or ompN or ompC | -
L-serine transport via diffusion (extracellular to periplasm) | L-Serine [extracellular space] <-> L-Serine [periplasm] | several | - | phoE or ompF or ompN or ompC | -
Putrescine transport via diffusion (extracellular to periplasm) | Putrescine [extracellular space] <-> Putrescine [periplasm] | several | - | phoE or ompF or ompN or ompC | -
Quinate transport via diffusion (extracellular to periplasm) | Quinate [extracellular space] <-> Quinate [periplasm] | several | - | ompC or ompN or phoE or ompF | -
Shikimate transport via diffusion (extracellular to periplasm) | Shikimate [extracellular space] <-> Shikimate [periplasm] | several | - | phoE or ompF or ompN or ompC | -
Selenite transport via diffusion (extracellular to periplasm) | Selenite [extracellular space] <-> Selenite [periplasm] | several | - | ompN or ompF or ompC or phoE | -
SO2 transport via diffusion (extracellular to periplasm) | Sulfur dioxide [extracellular space] <-> Sulfur dioxide [periplasm] | several | - | phoE or ompF or ompN or ompC | -
Sulfite transport via diffusion (extracellular to periplasm) | Sulfite [extracellular space] <-> Sulfite [periplasm] | several | - | phoE or ompF or ompN or ompC | -
Sulfate transport via diffusion (extracellular to periplasm) | Sulfate [extracellular space] <-> Sulfate [periplasm] | several | - | phoE or ompF or ompN or ompC | -
Pyridoxamine transport via diffusion (extracellular) | Pyridoxamine [extracellular space] <-> Pyridoxamine [periplasm] | several | - | ompC or ompF or ompN or phoE | -
Pyridoxine transport via diffusion (extracellular) | Pyridoxine [extracellular space] <-> Pyridoxine [periplasm] | several | - | ompC or ompF or ompN or phoE | -
Spermidine transport via diffusion (extracellular to periplasm) | Spermidine [extracellular space] <-> Spermidine [periplasm] | several | - | phoE or ompF or ompN or ompC | -
Thiamine transport via diffusion (extracellular to periplasm) | Thiamin [extracellular space] <-> Thiamin [periplasm] | several | - | phoE or ompF or ompN or ompC | -
Phospho-L-threonine transport via diffusion (extracellular to periplasm) | L-Threonine O-3-phosphate [extracellular space] <-> L-Threonine O-3-phosphate [periplasm] | several | - | phoE or ompF or ompN or ompC | -
Succinate transport via diffusion (extracellular to periplasm) | Succinate [extracellular space] <-> Succinate [periplasm] | several | - | phoE or ompF or ompN or ompC | -
L-threonine transport via diffusion (extracellular to periplasm) | L-Threonine [extracellular space] <-> L-Threonine [periplasm] | several | - | phoE or ompF or ompN or ompC | -
Sucrose transport transport via diffusion (extracellular to periplasm) | Sucrose [extracellular space] <-> Sucrose [periplasm] | several | - | phoE or ompF or ompN or ompC | -
Thymine transport via diffusion (extracellular to periplasm) | Thymine [extracellular space] <-> Thymine [periplasm] | several | - | ompF or ompN or ompC or phoE | -
Ribose 5-phosphate transport via diffusion (extracellular to periplasm) | Alpha-D-Ribose 5-phosphate [extracellular space] <-> Alpha-D-Ribose 5-phosphate [periplasm] | several | - | phoE or ompF or ompN or ompC | -
Trimethylamine N-oxide transport via diffusion (extracellular to periplasm) | Trimethylamine N-oxide [extracellular space] <-> Trimethylamine N-oxide [periplasm] | several | - | phoE or ompF or ompN or ompC | -
Sulfoaceate transport via diffusion (extracellular to periplasm) | Sulfoacetate [extracellular space] <-> Sulfoacetate [periplasm] | several | - | ompN or ompC or phoE or ompF | -
D-tartrate transport via diffusion (extracellular to periplasm) | D-tartrate [extracellular space] <-> D-tartrate [periplasm] | several | - | ompN or ompC or phoE or ompF | -
Trimethylamine transport via diffusion (extracellular to periplasm) | Trimethylamine [extracellular space] <-> Trimethylamine [periplasm] | several | - | phoE or ompF or ompN or ompC | -
Tartrate transport via diffusion (extracellular to periplasm) | L-tartrate [extracellular space] <-> L-tartrate [periplasm] | several | - | phoE or ompF or ompN or ompC | -
Taurine transport via diffusion (extracellular to periplasm) | Taurine [extracellular space] <-> Taurine [periplasm] | several | - | phoE or ompF or ompN or ompC | -
Thiocyanate transport via diffusion (extracellular to periplasm) | Thiocyanate [extracellular space] <-> Thiocyanate [periplasm] | several | - | phoE or ompF or ompN or ompC | -
Trehalose transport via diffusion (extracellular to periplasm) | Trehalose [extracellular space] <-> Trehalose [periplasm] | several | - | phoE or ompF or ompN or ompC | -
Thymidine transport via diffusion (extracellular to periplasm) | Thymidine [extracellular space] <-> Thymidine [periplasm] | several | - | phoE or ompF or ompN or ompC | -
L-tryptophan transport via diffusion (extracellular to periplasm) | L-Tryptophan [extracellular space] <-> L-Tryptophan [periplasm] | several | - | phoE or ompF or ompN or ompC | -
Thiosulfate transport via diffusion (extracellular to periplasm) | Thiosulfate [extracellular space] <-> Thiosulfate [periplasm] | several | - | phoE or ompF or ompN or ompC | -
Tetracycline transport via diffusion (extracellular to periplasm) | Tetracycline [extracellular space] <-> Tetracycline [periplasm] | several | - | ompN or ompC or ompF or phoE | -
Tyramine transport via diffusion (extracellular to periplasm) | Tyramine [extracellular space] <-> Tyramine [periplasm] | several | - | phoE or ompF or ompN or ompC | -
Phopho-L-tyrosine transport via diffusion (extracellular to periplasm) | Phosphotyrosine [extracellular space] <-> Phosphotyrosine [periplasm] | several | - | ompC or phoE or ompF or ompN | -
L-tyrosine transport via diffusion (extracellular to periplasm) | L-Tyrosine [extracellular space] <-> L-Tyrosine [periplasm] | several | - | phoE or ompF or ompN or ompC | -
Tungstate transport via diffusion (extracellular to periplasm) | Tungstate [extracellular space] <-> Tungstate [periplasm] | several | - | ompC or ompN or phoE or ompF | -
UDP-N-acetyl-D-glucosamine transport via diffusion (extracellular to periplasm) | UDP-N-acetyl-D-glucosamine [extracellular space] <-> UDP-N-acetyl-D-glucosamine [periplasm] | several | - | phoE or ompF or ompN or ompC | -
L-valine transport via diffusion (extracellular to periplasm) | L-Valine [extracellular space] <-> L-Valine [periplasm] | several | - | phoE or ompF or ompN or ompC | -
UDP-N-acetyl-D-galactosamine transport via diffusion (extracellular to periplasm) | UDP-N-acetyl-D-galactosamine [extracellular space] <-> UDP-N-acetyl-D-galactosamine [periplasm] | several | - | phoE or ompF or ompN or ompC | -
UDPgalactose transport via diffusion (extracellular to periplasm) | UDPgalactose [extracellular space] <-> UDPgalactose [periplasm] | several | - | phoE or ompF or ompN or ompC | -
Xanthine transport via diffusion (extracellular to periplasm) | Xanthine [extracellular space] <-> Xanthine [periplasm] | several | - | phoE or ompF or ompN or ompC | -
XMP transport via diffusion (extracellular to periplasm) | Xanthosine 5'-phosphate [extracellular space] <-> Xanthosine 5'-phosphate [periplasm] | several | - | phoE or ompF or ompN or ompC | -
Xanthosine transport via diffusion (extracellular to periplasm) | Xanthosine [extracellular space] <-> Xanthosine [periplasm] | several | - | phoE or ompF or ompN or ompC | -
Ribose transport via diffusion (extracellular to periplasm) | D-Ribose [extracellular space] <-> D-Ribose [periplasm] | several | - | phoE or ompF or ompN or ompC | -
UDP-D-glucuronate transport via diffusion (extracellular to periplasm) | UDP-D-glucuronate [extracellular space] <-> UDP-D-glucuronate [periplasm] | several | - | phoE or ompF or ompN or ompC | -
L-xylulose transport via diffusion (extracellular to periplasm) | L-Xylulose [extracellular space] <-> L-Xylulose [periplasm] | several | - | phoE or ompF or ompN or ompC | -
UDPglucose transport via diffusion (extracellular to periplasm) | UDPglucose [extracellular space] <-> UDPglucose [periplasm] | several | - | phoE or ompF or ompN or ompC | -
D-xylose transport via diffusion (extracellular to periplasm) | D-Xylose [extracellular space] <-> D-Xylose [periplasm] | several | - | phoE or ompF or ompN or ompC | -
Zinc (Zn+2) transport via diffusion (extracellular to periplasm) | Zinc [extracellular space] <-> Zinc [periplasm] | several | - | phoE or ompF or ompN or ompC | -
L-rhamnose transport via diffusion (extracellular to periplasm) | L-Rhamnose [extracellular space] <-> L-Rhamnose [periplasm] | several | - | ompC or phoE or ompF or ompN | -
UMP transport via diffusion (extracellular to periplasm) | UMP [extracellular space] <-> UMP [periplasm] | several | - | ompF or ompN or ompC or phoE | -
Uracil transport via diffusion (extracellular to periplasm) | Uracil [extracellular space] <-> Uracil [periplasm] | several | - | phoE or ompF or ompN or ompC | -
Urea transport via diffusion (extracellular to periplasm) | Urea [extracellular space] <-> Urea [periplasm] | several | - | phoE or ompF or ompN or ompC | -